One subsystem of L_lactis_3A (DriesClose/Validation-PaRMMoSaHN), a genome-scale metabolic model of an organism or community that the file does not name: 5 reactions and 7 genes.

1. L-Phenylalanine:2-oxoglutarate aminotransferase, EC 2.6.1.1, 2.6.1.57, 2.6.1.27
   2-Oxoglutarate + L-Phenylalanine <-> L-Glutamate + Phenylpyruvate  (cytosol)
   Genes: EABAIN_00200 or EABAIN_00975 or EABAIN_10010

2. L-phenylalanine:pyruvate aminotransferase, EC 2.6.1.58
   Pyruvate + L-Phenylalanine <-> L-Alanine + Phenylpyruvate  (cytosol)

3. L-tyrosine:pyruvate aminotransferase, EC 2.6.1.58
   Pyruvate + L-Tyrosine <-> L-Alanine + p-hydroxyphenylpyruvate  (cytosol)

4. (S)-Lactate:NAD+ oxidoreductase, EC 1.1.1.27
   NAD + L-Lactate <-> H+ + Pyruvate + NADH  (cytosol)
   Genes: EABAIN_02085 or EABAIN_02425 or EABAIN_06020 or EABAIN_07165

5. 3-Mercaptolactate:NAD+ oxidoreductase, EC 1.1.1.27
   NAD + 3-Mercaptolactate <-> H+ + NADH + Mercaptopyruvate  (cytosol)
   Genes: EABAIN_02085 or EABAIN_02425 or EABAIN_06020 or EABAIN_07165

Subsystem: L-histidine degradation V